AA6 (Toepfer-Lab/C7-maize-syncom): Glutathione metabolism
Organism: an organism or community that the file does not name
3 reactions and 6 genes.
The model file names no subsystems; reactions are grouped by the subsystem or pathway that their identifiers have in BiGG, VMH, KEGG or MetaCyc, so a group may be only a fragment of its pathway.

- 2 Reduced glutathione + Hydrogen peroxide -> Oxidized glutathione + 2 H2O in the cytosol. Glutathione peridoxase (EC 1.11.1.9), encoded by WP_079217566.1 or WP_079218187.1 or WP_079218329.1.
- Reduced glutathione + H2O -> Cys Gly + L-Glutamate in the cytosol. Glutathione hydralase (periplasmic) (EC 3.4.19.13), encoded by WP_079215437.1.
- 5-Oxoproline + ATP + 2 H2O -> ADP + L-Glutamate + H+ + Phosphate in the cytosol. 5-Oxoproline amidohydrolase (ATP-hydrolysing) (ir) (EC 3.5.2.9), encoded by WP_079218441.1 or WP_079218442.1.

Genes: WP_079217566.1, WP_079218187.1, WP_079218329.1, WP_079215437.1, WP_079218441.1, WP_079218442.1